M_xanthus_V4_efflux_P_B_subtilis (BondonMickael/M_xanthus-E_coli-Predation): Exchange and demand reactions
Organism: an organism or community that the file does not name
88 reactions.

Boundary reactions, extracellular space, leaves the system: Maltose; L-Histidine; L-Methionine; Acetate; L-Proline; Ornithine; L-Lysine; D-Fructose; GLUM; Ala-Ala; CO2; Heme; L-Glutamate; Formate; D-Glucose.

Boundary reactions, extracellular space, both ways: Cd2+; Ferrichrome; Tetrathionate; L-Methionine S-oxide; BIOT; Mg; ARSENOBETAINE; Cbl; Cys-Gly; Fumarate; H2S; Sulfate; Pyridoxal; Spermidine; PPi; D-Mannitol; Glycerol-3-phosphate; Salicin; Phosphate; N-Acetyl-D-glucosamine; Pyruvate; Ethanol; Butyrate; L-Homoserine; Na+; Acetaldehyde; Molybdate; L-methionine R-oxide; Ursin; Sucrose; Dulcose; BET; L-Leucine; H2O; Sulfite; H2; K+; Nitrous oxide; Cu2+; fe3; Gly-Cys; H+; Ca2+; Zn2+; Cl-; TRHL; L-Threonine; Fe-enterochlin; Mn2+; Maltohexaose; Enterobactin; Amylotriose; Arsenite; 4-Hydroxybenzoate; Butyro-betaine; D-Mannose; Chitobiose; D-Malate; Calomide; Methanol; Succinate; NH3; L-Isoleucine; Co2+; Acetoacetate; L-Valine; NO; O2; D-Lactate; H2S2O3; Palmitate.

Boundary reactions, cytosol, leaves the system: glycogen(n-1); Biomass.